One subsystem of Path2Models BMID000000142039, a genome-scale metabolic model of Renibacterium salmoninarum (strain ATCC 33209 / DSM 20767 / JCM 11484 / NBRC 15589 / NCIMB 2235): 4 reactions and 1 gene.
The model assigns no subsystems; reactions are grouped by the KEGG pathway of their KEGG reaction, so a group may be only a fragment of its pathway. Arrows are two-way because the pipeline did not curate directions.

1. R06883, EC 1.14.-.-
   H2O + 1,2-bis(4-hydroxyphenyl)propan-2-ol + NAD(+) <=> H(+) + NADH(2-) + bisphenol A + dioxygen  (intracellular)
   Genes: RSal33209_2066

2. R06888, EC 1.14.-.-
   H2O + 2,3-Bis(4-hydroxyphenyl)-1,2-propanediol + NAD(+) <=> H(+) + NADH(2-) + 2,2-bis(4-hydroxyphenyl)-1-propanol + dioxygen  (intracellular)
   Genes: RSal33209_2066

3. R09102, EC 1.14.-.-
   Bis(4-hydroxyphenyl)methane <=> Bis(4-hydroxyphenyl)methanol  (intracellular)
   Genes: RSal33209_2066

4. R09104, EC 1.14.-.-
   4,4'-Dihydroxybenzophenone <=> 4-Hydroxyphenyl-4-hydroxybenzoate  (intracellular)
   Genes: RSal33209_2066

Subsystem: Bisphenol degradation